SRR9274705.asm1 (Gibbons-Lab/2021_microbiome_course_data): Cell Envelope Biosynthesis
Organism: an organism or community that the file does not name
48 reactions and 36 genes.
The model file names no subsystems; reactions are grouped by the subsystem or pathway that their identifiers have in BiGG, VMH, KEGG or MetaCyc, so a group may be only a fragment of its pathway.

reaction | equation | compartment | EC | gene rule | PMID
3HAD80: 3-hydroxyacyl-[acyl-carrier-protein] dehydratase (n-C8:0) | (R)-3-Hydroxyoctanoyl-[acyl-carrier protein] => H2O + Trans-Oct-2-enoyl-[acyl-carrier protein] | cytosol | 2.3.1.-, 2.3.1.85, 2.3.1.86, 4.2.1.58, 4.2.1.59, 4.2.1.61 | k141_97_234 | -
EAR80x: Enoyl-[acyl-carrier-protein] reductase (NADH) (n-C8:0) | H+ + NADH + Trans-Oct-2-enoyl-[acyl-carrier protein] => NAD+ + Octanoyl-ACP (n-C8:0ACP) | cytosol | 2.3.1.- | k141_140_56 | -
FA80ACPHi: Fatty-acyl-ACP hydrolase | H2O + Octanoyl-ACP (n-C8:0ACP) => Acyl carrier protein + H+ + Octanoate (n-C8:0) | cytosol | 3.1.2.21 | k141_146_35 | -
AACPS2: Acyl-[acyl-carrier-protein] synthetase  (n-C14:1) | Acyl carrier protein + ATP + Tetradecenoate (n-C14:1) => AMP + Diphosphate + Cis-tetradec-7-enoyl-[acyl-carrier protein] (n-C14:1) | cytosol | 6.2.1.20 | k141_159_29 or k141_168_40 or (k141_133_14 and k141_168_40) | -
FA141ACPHi: Fatty-acyl-ACP hydrolase | H2O + Cis-tetradec-7-enoyl-[acyl-carrier protein] (n-C14:1) => Acyl carrier protein + H+ + Tetradecenoate (n-C14:1) | cytosol | 3.1.2.14 | k141_146_35 | -
AACPS4: Acyl-[acyl-carrier-protein] synthetase  (n-C16:1) | Acyl carrier protein + ATP + Hexadecenoate (n-C16:1) => AMP + Cis-hexadec-9-enoyl-[acyl-carrier protein] (n-C16:1) + Diphosphate | cytosol | - | k141_159_29 or k141_168_40 or (k141_133_14 and k141_168_40) | -
FA161ACPHi: Fatty-acyl-ACP hydrolase | H2O + Cis-hexadec-9-enoyl-[acyl-carrier protein] (n-C16:1) => Acyl carrier protein + H+ + Hexadecenoate (n-C16:1) | cytosol | 3.1.2.14 | k141_146_35 | -
AACPS7: Acyl-[acyl-carrier-protein] synthetase  (n-C12:0) | Acyl carrier protein + ATP + Dodecanoate (n-C12:0) => AMP + Dodecanoyl-ACP (n-C12:0ACP) + Diphosphate | cytosol | 6.2.1. | k141_159_29 or k141_168_40 or (k141_133_14 and k141_168_40) | -
FA120ACPHi: Fatty-acyl-ACP hydrolase | Dodecanoyl-ACP (n-C12:0ACP) + H2O => Acyl carrier protein + Dodecanoate (n-C12:0) + H+ | cytosol | 3.1.2.21 | k141_146_35 | -
AACPS9: Acyl-[acyl-carrier-protein] synthetase  (n-C8:0) | Acyl carrier protein + ATP + Octanoate (n-C8:0) => AMP + Octanoyl-ACP (n-C8:0ACP) + Diphosphate | cytosol | 6.2.1. | k141_159_29 or k141_168_40 or (k141_133_14 and k141_168_40) | -
ALAALAr: D-alanine-D-alanine ligase (reversible) | 2 D-Alanine + ATP <=> ADP + D-Alanyl-D-alanine + H+ + Phosphate | cytosol | 6.3.2.4 | k141_153_7 | -
UGMDDS: UDP-N-acetylmuramoyl-L-alanyl-D-glutamyl-meso-2,6-diaminopimeloyl-D-alanyl-D-alanine synthetase | D-Alanyl-D-alanine + ATP + UDP-N-acetylmuramoyl-L-alanyl-D-gamma-glutamyl-meso-2,6-diaminopimelate => ADP + H+ + Phosphate + UDP-N-acetylmuramoyl-L-alanyl-D-glutamyl-meso-2,6-diaminopimeloyl-D-alanyl-D-alanine | cytosol | 6.3.2.10 | k141_80_18 or k141_97_146 | -
PAPPT3: Phospho-N-acetylmuramoyl-pentapeptide-transferase (meso-2,6-diaminopimelate) | Undecaprenyl phosphate + UDP-N-acetylmuramoyl-L-alanyl-D-glutamyl-meso-2,6-diaminopimeloyl-D-alanyl-D-alanine => Undecaprenyl-diphospho-N-acetylmuramoyl-L-alanyl-D-glutamyl-meso-2,6-diaminopimeloyl-D-alanyl-D-alanine + UMP | cytosol | 2.7.8.13 | k141_23_57 | -
UAGPT3: UDP-N-acetylglucosamine-N-acetylmuramyl-(pentapeptide)pyrophosphoryl-undecaprenol N-acetylglucosamine transferase | UDP-N-acetyl-D-glucosamine + Undecaprenyl-diphospho-N-acetylmuramoyl-L-alanyl-D-glutamyl-meso-2,6-diaminopimeloyl-D-alanyl-D-alanine => H+ + Undecaprenyl-diphospho-N-acetylmuramoyl-(N-acetylglucosamine)-L-ala-D-glu-meso-2,6-diaminopimeloyl-D-ala-D-ala + UDP | cytosol | 2.4.1.227 | k141_23_60 | -
FACOAL100t2pp: Fatty-acid-CoA ligase (decanoate transport via vectoral Co-A coupling) | ATP [cytosol] + CoA [cytosol] + Decanoate (n-C10:0) [periplasm] + H+ [periplasm] => AMP [cytosol] + Decanoyl-CoA (n-C10:0CoA) [cytosol] + H+ [cytosol] + Diphosphate [cytosol] | several | - | k141_133_14 or k141_153_28 or k141_159_29 or k141_171_33 or k141_171_46 | -
FACOAE100: Fatty-acid-CoA thioesterase (decanoate) | Decanoyl-CoA (n-C10:0CoA) + H2O => CoA + Decanoate (n-C10:0) + H+ | cytosol | 3.1.2.2 | - | -
FACOAL120t2pp: Fatty-acid-CoA ligase (dodecanoate transport via vectoral Co-A coupling) | ATP [cytosol] + CoA [cytosol] + Dodecanoate (n-C12:0) [periplasm] + H+ [periplasm] => AMP [cytosol] + Dodecanoyl-CoA (n-C12:0CoA) [cytosol] + H+ [cytosol] + Diphosphate [cytosol] | several | - | k141_133_14 or k141_153_28 or k141_159_29 or k141_171_33 or k141_171_46 | -
FACOAE120: Fatty-acid-CoA thioesterase (dodecanoate) | Dodecanoyl-CoA (n-C12:0CoA) + H2O => CoA + Dodecanoate (n-C12:0) + H+ | cytosol | 3.1.2.2 | - | -
FACOAL140t2pp: Fatty-acid-CoA ligase (tetradecanoate transport via vectoral Co-A coupling) | ATP [cytosol] + CoA [cytosol] + H+ [periplasm] + Tetradecanoate (n-C14:0) [periplasm] => AMP [cytosol] + H+ [cytosol] + Diphosphate [cytosol] + Tetradecanoyl-CoA (n-C14:0CoA) [cytosol] | several | - | k141_133_14 or k141_153_28 or k141_159_29 or k141_171_33 or k141_171_46 | -
FACOAE140: Fatty-acid-CoA thioesterase (tetradecanoate) | H2O + Tetradecanoyl-CoA (n-C14:0CoA) => CoA + H+ + Tetradecanoate (n-C14:0) | cytosol | 3.1.2.2 | - | -
FACOAL141t2pp: Fatty-acid-CoA ligase (tetradecenoate transport via vectoral Co-A coupling) | ATP [cytosol] + CoA [cytosol] + H+ [periplasm] + Tetradecenoate (n-C14:1) [periplasm] => AMP [cytosol] + H+ [cytosol] + Diphosphate [cytosol] + Tetradecenoyl-CoA (n-C14:1CoA) [cytosol] | several | - | k141_133_14 or k141_153_28 or k141_159_29 or k141_171_33 or k141_171_46 | -
FACOAE141: Fatty-acid-CoA thioesterase (tetradecenoate) | H2O + Tetradecenoyl-CoA (n-C14:1CoA) => CoA + H+ + Tetradecenoate (n-C14:1) | cytosol | - | - | -
FACOAL160t2pp: Fatty-acid-CoA ligase (hexadecanoate transport via vectoral Co-A coupling) | ATP [cytosol] + CoA [cytosol] + H+ [periplasm] + Hexadecanoate (n-C16:0) [periplasm] => AMP [cytosol] + H+ [cytosol] + Palmitoyl-CoA (n-C16:0CoA) [cytosol] + Diphosphate [cytosol] | several | - | k141_133_14 or k141_153_28 or k141_159_29 or k141_171_33 or k141_171_46 | -
FACOAE160: Fatty-acid-CoA thioesterase (hexadecanoate) | H2O + Palmitoyl-CoA (n-C16:0CoA) => CoA + H+ + Hexadecanoate (n-C16:0) | cytosol | 3.1.2.2, 3.1.2.22 | - | -
FACOAL161t2pp: Fatty-acid-CoA ligase (hexadecenoate transport via vectoral Co-A coupling) | ATP [cytosol] + CoA [cytosol] + H+ [periplasm] + Hexadecenoate (n-C16:1) [periplasm] => AMP [cytosol] + H+ [cytosol] + Hexadecenoyl-CoA (n-C16:1CoA) [cytosol] + Diphosphate [cytosol] | several | - | k141_133_14 or k141_153_28 or k141_159_29 or k141_171_33 or k141_171_46 | -
FACOAE161: Fatty-acid-CoA thioesterase (hexadecenoate) | H2O + Hexadecenoyl-CoA (n-C16:1CoA) => CoA + H+ + Hexadecenoate (n-C16:1) | cytosol | - | - | -
FACOAL180t2pp: Fatty-acid-CoA ligase (octadecanoate transport via vectoral Co-A coupling) | ATP [cytosol] + CoA [cytosol] + H+ [periplasm] + Octadecanoate (n-C18:0) [periplasm] => AMP [cytosol] + H+ [cytosol] + Diphosphate [cytosol] + Stearoyl-CoA (n-C18:0CoA) [cytosol] | several | - | k141_133_14 or k141_153_28 or k141_159_29 or k141_171_33 or k141_171_46 | -
FACOAE180: Fatty-acid-CoA thioesterase (octadecanoate) | H2O + Stearoyl-CoA (n-C18:0CoA) => CoA + H+ + Octadecanoate (n-C18:0) | cytosol | 3.1.2.2 | - | -
FACOAL181t2pp: Fatty-acid-CoA ligase (octadecenoate transport via vectoral Co-A coupling) | ATP [cytosol] + CoA [cytosol] + H+ [periplasm] + Octadecenoate (n-C18:1) [periplasm] => AMP [cytosol] + H+ [cytosol] + Octadecenoyl-CoA (n-C18:1CoA) [cytosol] + Diphosphate [cytosol] | several | - | k141_133_14 or k141_153_28 or k141_159_29 or k141_171_33 or k141_171_46 | -
FACOAE181: Fatty-acid-CoA thioesterase (octadecenoate) | H2O + Octadecenoyl-CoA (n-C18:1CoA) => CoA + H+ + Octadecenoate (n-C18:1) | cytosol | - | - | -
FACOAL60t2pp: Fatty-acid-CoA ligase (hexanoate transport via vectoral Co-A coupling) | ATP [cytosol] + CoA [cytosol] + H+ [periplasm] + Hexanoate (n-C6:0) [periplasm] => AMP [cytosol] + H+ [cytosol] + Hexanoyl-CoA (n-C6:0CoA) [cytosol] + Diphosphate [cytosol] | several | - | k141_133_14 or k141_153_28 or k141_159_29 or k141_171_33 or k141_171_46 | -
FACOAE60: Fatty-acid-CoA thioesterase (hexanoate) | H2O + Hexanoyl-CoA (n-C6:0CoA) => CoA + H+ + Hexanoate (n-C6:0) | cytosol | - | - | -
FACOAL80t2pp: Fatty-acid-CoA ligase (octanoate transport via vectoral Co-A coupling) | ATP [cytosol] + CoA [cytosol] + H+ [periplasm] + Octanoate (n-C8:0) [periplasm] => AMP [cytosol] + H+ [cytosol] + Octanoyl-CoA (n-C8:0CoA) [cytosol] + Diphosphate [cytosol] | several | - | k141_133_14 or k141_153_28 or k141_159_29 or k141_171_33 or k141_171_46 | -
G1PACT: Glucosamine-1-phosphate N-acetyltransferase | Acetyl-CoA + D-Glucosamine 1-phosphate => N-Acetyl-D-glucosamine 1-phosphate + CoA + H+ | cytosol | 2.3.1.157, 2.3.1.4 | k141_107_121 or k141_47_5 | -
UAGDP: UDP-N-acetylglucosamine diphosphorylase | N-Acetyl-D-glucosamine 1-phosphate + H+ + UTP => Diphosphate + UDP-N-acetyl-D-glucosamine | cytosol | 2.7.7.23 | k141_107_121 or k141_47_5 | -
UAGCVT: UDP-N-acetylglucosamine 1-carboxyvinyltransferase | Phosphoenolpyruvate + UDP-N-acetyl-D-glucosamine => Phosphate + UDP-N-acetyl-3-O-(1-carboxyvinyl)-D-glucosamine | cytosol | 2.5.1.7 | k141_107_240 | -
UAPGR: UDP-N-acetylenolpyruvoylglucosamine reductase | H+ + NADPH + UDP-N-acetyl-3-O-(1-carboxyvinyl)-D-glucosamine => NADP+ + UDP-N-acetylmuramate | cytosol | 1.3.1.98 | k141_140_43 or k141_64_23 | -
UAMAS: UDP-N-acetylmuramoyl-L-alanine synthetase | L-Alanine + ATP + UDP-N-acetylmuramate => ADP + H+ + Phosphate + UDP-N-acetylmuramoyl-L-alanine | cytosol | 6.3.2.8 | k141_23_58 or k141_23_61 | -
UAMAGS: UDP-N-acetylmuramoyl-L-alanyl-D-glutamate synthetase | ATP + D-Glutamate + UDP-N-acetylmuramoyl-L-alanine => ADP + H+ + Phosphate + UDP-N-acetylmuramoyl-L-alanyl-D-glutamate | cytosol | 6.3.2.9 | k141_23_58 | -
UAAGDS: UDP-N-acetylmuramoyl-L-alanyl-D-glutamyl-meso-2,6-diaminopimelate synthetase | Meso-2,6-Diaminoheptanedioate + ATP + UDP-N-acetylmuramoyl-L-alanyl-D-glutamate => ADP + H+ + Phosphate + UDP-N-acetylmuramoyl-L-alanyl-D-gamma-glutamyl-meso-2,6-diaminopimelate | cytosol | 6.3.2.13 | k141_23_56 | -
GALUi: UTP-glucose-1-phosphate uridylyltransferase (irreversible) | D-Glucose 1-phosphate + H+ + UTP => Diphosphate + UDPglucose | cytosol | 2.7.7.64, 2.7.7.9 | k141_133_114 or k141_53_22 | -
GF6PTA: Glutamine-fructose-6-phosphate transaminase | D-Fructose 6-phosphate + L-Glutamine => D-Glucosamine 6-phosphate + L-Glutamate | cytosol | 2.6.1.16 | k141_159_6 | -
PGAMT: Phosphoglucosamine mutase | D-Glucosamine 1-phosphate <=> D-Glucosamine 6-phosphate | cytosol | 5.4.2.10 | k141_140_65 or k141_49_3 | -
GLUR: Glutamate racemase | D-Glutamate <=> L-Glutamate | cytosol | 5.1.1.3 | k141_153_15 | -
MAN1PT2: Mannose-1-phosphate guanylyltransferase (GDP) | GDP + H+ + D-Mannose 1-phosphate => GDP-D-mannose + Phosphate | cytosol | 2.7.7.22 | k141_168_120 or k141_28_9 or k141_78_39 | -
MI1PP: Myo-inositol 1-phosphatase | H2O + 1D-myo-Inositol 1-phosphate => Myo-Inositol + Phosphate | cytosol | 3.1.3.25 | k141_121_3 or k141_161_52 or k141_85_8 | -
UDCPDP: Undecaprenyl-diphosphatase | H2O + Undecaprenyl diphosphate => H+ + Phosphate + Undecaprenyl phosphate | cytosol | - | k141_123_8 or k141_51_16 | -
UDCPDPex: Undecaprenyl-diphosphatase (periplasm) | H2O + Undecaprenyl diphosphate => H+ + Phosphate + Undecaprenyl phosphate | extracellular space | - | k141_51_16 | -

Genes: k141_97_234, k141_159_29, k141_168_40, k141_133_14, k141_153_7, k141_140_56, k141_146_35, k141_153_28, k141_171_33, k141_171_46, k141_107_121, k141_47_5, k141_133_114, k141_53_22, k141_159_6, k141_153_15, k141_168_120, k141_28_9, k141_78_39, k141_121_3, k141_161_52, k141_85_8, k141_23_57, k141_140_65, k141_49_3, k141_23_56, k141_107_240, k141_23_60, k141_23_58, k141_23_61, k141_140_43, k141_64_23, k141_123_8, k141_51_16, k141_80_18, k141_97_146